TRUNC_070 (petemeng/metagenomics-best-practices): 5-aminoimidazole ribonucleotide biosynthesis II
Organism: an organism or community that the file does not name
3 reactions and 3 genes.

1. 5-phosphoribosylamine:diphosphate phospho-alpha-D-ribosyltransferase (glutamate-amidating), EC 2.4.2.14
   H2O + PRPP + L-Glutamine => H+ + PPi + L-Glutamate + 5-Phosphoribosylamine  (cytosol)
   Genes: TRUNC_070__k141_21507_11

2. 5-Phospho-D-ribosylamine:glycine ligase (ADP-forming), EC 6.3.4.13
   ATP + Glycine + 5-Phosphoribosylamine => H+ + ADP + Phosphate + GAR  (cytosol)
   Genes: TRUNC_070__k141_16170_19

3. 2-(Formamido)-N1-(5-phosphoribosyl)acetamidine cyclo-ligase (ADP-forming), EC 6.3.3.1
   ATP + 5'-Phosphoribosylformylglycinamidine => H+ + ADP + Phosphate + AIR  (cytosol)
   Genes: TRUNC_070__k141_20443_126

Genes: TRUNC_070__k141_21507_11, TRUNC_070__k141_16170_19, TRUNC_070__k141_20443_126